poly(3-O-beta-D-glucopyranosyl-N-acetylgalactosamine 1-phosphate) wall teichoic acid biosynthesis in an organism or community that the file does not name
Subsystem of GCA_900637515.1 (dienerlab/2026_strain_course), a genome-scale metabolic model of an organism or community that the file does not name. It holds 5 reactions and 3 genes.

1. ATP phosphohydrolase (protein-secreting), EC 7.1.2.2
   H2O + ATP => Phosphate + H+ + ADP  (cytosol)
   Genes: LR134375_1_1586

2. UDP-N-acetyl-D-glucosamine 2-epimerase, EC 5.1.3.14
   H2O + UDP-N-acetylglucosamine => UDP + N-Acetyl-D-mannosamine  (cytosol)

3. UDP-N-acetyl-D-glucosamine 2-epimerase, EC 5.1.3.14
   UDP-N-acetylglucosamine <=> UDP-N-acetyl-D-mannosamine  (cytosol)
   Genes: LR134375_1_1592

4. N-acetyl-D-mannosamine N-acetylmannosaminohydrolase, EC 5.1.3.14
   H2O + UDP-N-acetyl-D-mannosamine => UDP + N-Acetyl-D-mannosamine  (cytosol)
   Genes: LR134375_1_1592

5. UDP-N-acetyl-D-glucosamine:undecaprenyl-phosphate N-acetyl-D-glucosamine phosphotransferase, EC 2.7.8.33
   UDP-N-acetylglucosamine + Undecaprenylphosphate <=> UMP + Undecaprenyl diphospho N-acetyl-glucosamine  (cytosol)
   Genes: LR134375_1_1593

Genes: LR134375_1_1586, LR134375_1_1592, LR134375_1_1593